One subsystem of filtered-Reactions.tbl (DriesClose/Validation-PaRMMoSaHN), a genome-scale metabolic model of an organism or community that the file does not name: 3 reactions and 7 genes.

- H+ + Malonyl-CoA → CO2 + Acetyl-CoA in the cytosol. malonyl-CoA carboxy-lyase (acetyl-CoA-forming) (EC 4.1.1.9), encoded by NOEMGP_14440.
- Methylmalonyl-CoA → CO2 + Propionyl-CoA in the cytosol. Methylmalonyl-CoA carboxy-lyase (EC 4.1.1.9), encoded by NOEMGP_14440.
- H+ + L-methylmalonyl-CoA → CO2 + Propionyl-CoA in the cytosol. methylmalonyl-CoA carboxy-lyase (EC 7.2.4.3, 4.1.1.41), encoded by (NOEMGP_03755 or NOEMGP_09870 or NOEMGP_18310) and (NOEMGP_03770 or NOEMGP_04045 or NOEMGP_11075 or NOEMGP_14440).

Genes: NOEMGP_14440, NOEMGP_03755, NOEMGP_09870, NOEMGP_18310, NOEMGP_03770, NOEMGP_04045, NOEMGP_11075

Subsystem: curacin A biosynthesis